Channel-type facilitator in an organism or community that the file does not name
Subsystem of SRR9205708.asm1 (Gibbons-Lab/2021_microbiome_course_data), a genome-scale metabolic model of an organism or community that the file does not name. It holds 3 reactions and 3 genes.
The model file names no subsystems; reactions are grouped by the subsystem or pathway that their identifiers have in BiGG, VMH, KEGG or MetaCyc, so a group may be only a fragment of its pathway.

1. Potassium transport out via proton antiport (Kt3r)
   H+ [extracellular space] + Potassium [cytosol] → H+ [cytosol] + Potassium [extracellular space]
   Genes: k141_139_28

2. Nitrite transport, extracellular (NARK)
   Nitrite [cytosol] ⇌ Nitrite [extracellular space]

3. Cation Diffusion Facilitator (Cdf) Tcdb:2.A.4.2.3 (r2465_1)
   Zinc [extracellular space] → Zinc [cytosol]
   Genes: k141_162_39 or k141_71_4